Aminobenzoate degradation in Gardnerella vaginalis
Subsystem of 2702.157 (emmamglass/Gardnerella_Pangenome), a genome-scale metabolic model of Gardnerella vaginalis. It holds 3 reactions and 3 genes.
The model file names no subsystems; reactions are grouped by the subsystem or pathway that their identifiers have in BiGG, VMH, KEGG or MetaCyc, so a group may be only a fragment of its pathway.
Identifiers like vei:Veis_0353 are KEGG genes, often of other species, which seem to stand in for this genome's matching genes.

1. nitrosobenzene:NADP+ oxidoreductase (rxn31962_c), EC 1.7.1.-
   Nitrobenzol + NADPH + H+ <-> Nitrosobenzene + H2O + NADP  (cytosol)
   Genes: ag:AAK26512

2. hydroxylaminobenzene:NADP+ oxidoreductase (rxn32220_c), EC 1.7.1.-
   NADPH + H+ + Nitrosobenzene <-> N-Hydroxyarylamine + NADP  (cytosol)
   Genes: ag:AAK26512

3. Acylamide aminohydrolase (rxn03869_c), EC 3.5.1.4
   Benzamide + H2O -> Benzoate + NH3  (cytosol)
   Genes: vei:Veis_0353 or lagg:B0E33_10030